One subsystem of allWorkspace (diCenzo-GC/Tn-Core), a genome-scale metabolic model of an organism or community that the file does not name: 16 reactions and 37 genes.
The model file names no subsystems; reactions are grouped by the subsystem or pathway that their identifiers have in BiGG, VMH, KEGG or MetaCyc, so a group may be only a fragment of its pathway.

reaction | equation | compartment | EC | gene rule | PMID
L-1-Pyrroline-5-carboxylate:NAD+ oxidoreductase | 2 H2O + NAD + 1-Pyrroline-5-carboxylate <=> H+ + NADH + L-Glutamate | cytosol | 1.5.1.12 | smc02181 | -
L-Glutamate:ammonia ligase (ADP-forming) | ATP + L-Glutamate + NH3 => H+ + ADP + Phosphate + L-Glutamine | cytosol | 6.3.1.2 | smc00948 or smb20745 or smc00762 or smc01594 or smc02352 | -
L-Glutamine:D-fructose-6-phosphate aminotransferase (hexose | D-fructose-6-phosphate + L-Glutamine <=> L-Glutamate + D-Glucosamine phosphate | cytosol | 2.6.1.16 | sma0878 or smc00231 | -
L-Aspartate:2-oxoglutarate aminotransferase | L-Aspartate + 2-Oxoglutarate <=> Oxaloacetate + L-Glutamate | cytosol | 2.6.1.1 | smc04326 or smc01578 or smc00294 or smc00387 or smc02262 or smb20039 or smc01969 or smc04386 | -
L-Glutamate:NADP+ oxidoreductase (transaminating) | NADP + 2 L-Glutamate <=> H+ + NADPH + L-Glutamine + 2-Oxoglutarate | cytosol | 1.4.1.13 | (smc04026 or smc01814) and smc04028 | -
4-Aminobutanoate:2-oxoglutarate aminotransferase | 2-Oxoglutarate + GABA <=> L-Glutamate + 4-Oxobutanoate | cytosol | 2.6.1.19 | smb21186 or smb20423 | -
L-Glutamate:NAD+ oxidoreductase (deaminating) | H2O + NAD + L-Glutamate <=> H+ + NADH + NH3 + 2-Oxoglutarate | cytosol | 1.4.1.2, 1.4.1.3, 1.4.1.4 | smc04085 | -
L-Glutamate:NADP+ oxidoreductase (deaminating) | H2O + NADP + L-Glutamate <=> H+ + NADPH + NH3 + 2-Oxoglutarate | cytosol | 1.4.1.3, 1.4.1.4 | sma0228 | -
Succinate-semialdehyde:NADP+ oxidoreductase | H2O + NADP + 4-Oxobutanoate => 2 H+ + NADPH + Succinate | cytosol | 1.2.1.16, 1.2.1.79 | sma0260 or smb21185 or sma0805 or smc02780 or smb20424 or sma1848 | -
L-Glutamine amidohydrolase | H2O + L-Glutamine => L-Glutamate + NH3 | cytosol | 3.5.1.2, 3.5.1.38, 6.3.5.4 | smc00486 | -
L-aspartate:L-glutamine amido-ligase (AMP-forming) | ATP + H2O + L-Aspartate + L-Glutamine => PPi + L-Glutamate + AMP + L-Asparagine | cytosol | 6.3.5.4 | smb20652 | -
L-Aspartic acid:oxygen oxidoreductase (deaminating) | H2O + O2 + L-Aspartate => H2O2 + Oxaloacetate + NH3 | cytosol | 1.4.3.16, 1.4.3.2 | smc02599 | -
L-Citrulline:L-aspartate ligase (AMP-forming) | ATP + L-Aspartate + Citrulline <=> L-Argininosuccinate + PPi + AMP | cytosol | 6.3.4.5 | smc03826 | -
N-(L-Argininosuccinate) arginie-lyase | L-Argininosuccinate <=> Fumarate + L-Arginine | cytosol | 4.3.2.1 | smc00725 or smb21094 | -
L-Alanine:glyoxylate aminotransferase | L-Alanine + Glyoxalate <=> Glycine + Pyruvate | cytosol | 2.6.1.44 | sma1495 and sma1495 | -
L-Alanine:NAD+ oxidoreductase (deaminating) | H2O + NAD + L-Alanine <=> H+ + NADH + Pyruvate + NH3 | cytosol | 1.4.1.1 | smc01169 | -

Subsystem: Alanine, aspartate and glutamate metabolism